# Sphingolipid metabolism - Corynebacterium diphtheriae C7 (beta)
KEGG pathway cds00600
Organism: Corynebacterium diphtheriae C7 (beta) (Prokaryotes > Bacteria > Actinomycetota > Corynebacterium)
Genes are placed on KEGG's reference pathway by orthology. The organism may not use every step.
Class: Metabolism > Lipid metabolism

Reactions
- GM4 => Galactosylceramide. Galactosylceramide + N-Acetylneuraminate <=> GM4 + H2O (R04018, EC 3.2.1.18). Catalysed by sialidase-1: CDC7B_0282, nanH (CDC7B_0498).
- GM3 => Lactosylceramide. Lactosylceramide + N-Acetylneuraminate <=> GM3 + H2O (R03491, EC 3.2.1.18). Catalysed by sialidase-1: CDC7B_0282, nanH.
